One subsystem of Nostoc-punctiforme (paromita98/RECONSTRUCTION-OF-GENOME-SCALE-METABOLIC-MODEL), a genome-scale metabolic model of Nostoc punctiforme: 8 reactions and 2 genes.

1. L-Glutamate 5-semialdehyde:NAD+ oxidoreductase, EC 1.2.1.88, 1.5.1.12
   H2O + NAD + L-Glutamate5-semialdehyde => 2 H+ + NADH + L-Glutamate  (cytosol)
   Genes: NC_010628_1_1438451_1439875 or NC_010628_1_6551287_6552795

2. L-glutamate 5-semialdehyde dehydratase (spontaneous)
   L-Glutamate5-semialdehyde => H2O + H+ + 1-Pyrroline-5-carboxylate  (cytosol)

3. (S)-1-pyrroline-5-carboxylate:NAD+ oxidoreductase, EC 1.2.1.88, 1.5.1.12
   2 H2O + NAD + 1-Pyrroline-5-carboxylate => H+ + NADH + L-Glutamate  (cytosol)
   Genes: NC_010628_1_1438451_1439875 or NC_010628_1_6551287_6552795

4. (S)-1-pyrroline-5-carboxylate:NADP+ oxidoreductase, EC 1.2.1.88, 1.5.1.12
   2 H2O + NADP + 1-Pyrroline-5-carboxylate => H+ + L-Glutamate + NADPH  (cytosol)
   Genes: NC_010628_1_1438451_1439875 or NC_010628_1_6551287_6552795

5. L-1-Pyrroline-3-hydroxy-5-carboxylate:NAD+ oxidoreductase, EC 1.2.1.88, 1.5.1.12
   2 H2O + NAD + 3-Hydroxy-L-1-pyrroline-5-carboxylate <=> H+ + NADH + 4-Hydroxy-L-glutamate  (cytosol)
   Genes: NC_010628_1_1438451_1439875 or NC_010628_1_6551287_6552795

6. L-1-Pyrroline-3-hydroxy-5-carboxylate:NADP+ oxidoreductase, EC 1.2.1.88, 1.5.1.12
   2 H2O + NADP + 3-Hydroxy-L-1-pyrroline-5-carboxylate <=> H+ + NADPH + 4-Hydroxy-L-glutamate  (cytosol)
   Genes: NC_010628_1_1438451_1439875 or NC_010628_1_6551287_6552795

7. L-erythro-4-Hydroxyglutamate:NAD+ oxidoreductase, EC 1.2.1.88, 1.5.1.12
   2 H+ + NADH + 4-Hydroxy-L-glutamate <=> H2O + NAD + L-4-Hydroxyglutamatesemialdehyde  (cytosol)
   Genes: NC_010628_1_1438451_1439875 or NC_010628_1_6551287_6552795

8. proline oxidase, EC 1.5.1.2
   L-Proline + Ubiquinone-8 => H+ + 1-Pyrroline-5-carboxylate + Ubiquinol-8  (cytosol)

Subsystem: L-proline degradation I